Autophagy - yeast in an organism or community that the file does not name
Subsystem of matlab_r5 (LabFisUFV/lista-GEM), a genome-scale metabolic model of an organism or community that the file does not name. It holds 6 reactions and 3 genes.
The model file names no subsystems; reactions are grouped by the subsystem or pathway that their identifiers have in BiGG, VMH, KEGG or MetaCyc, so a group may be only a fragment of its pathway.

- L-serine + palmitoyl-CoA => 3-ketosphinganine + carbon dioxide + coenzyme A in the endoplasmic reticulum. serine palmitotransferase (EC 2.3.1.50), encoded by ODQ72563.1 and ODQ72912.1. Included by getModelFromHomology
- H+ [vacuole] + L-asparagine [vacuole] => H+ [cytoplasm] + L-asparagine [cytoplasm]. L-aspartate transport, encoded by ODQ72587.1. Included by getModelFromHomology
- H+ [vacuole] + L-glutamine [vacuole] => H+ [cytoplasm] + L-glutamine [cytoplasm]. L-glutamine transport, encoded by ODQ72587.1. Included by getModelFromHomology
- H+ [vacuole] + L-isoleucine [vacuole] => H+ [cytoplasm] + L-isoleucine [cytoplasm]. L-isoleucine transport, encoded by ODQ72587.1. Included by getModelFromHomology
- H+ [vacuole] + L-leucine [vacuole] => H+ [cytoplasm] + L-leucine [cytoplasm]. L-leucine transport, vacuoluar, encoded by ODQ72587.1. Included by getModelFromHomology
- H+ [vacuole] + L-tyrosine [vacuole] => H+ [cytoplasm] + L-tyrosine [cytoplasm]. L-tyrosine transport, encoded by ODQ72587.1. Included by getModelFromHomology